One subsystem of AGORA2 Porphyromonas gingivalis A7436, a genome-scale metabolic model of Porphyromonas gingivalis A7436, version 2.01: 20 reactions and 5 genes.
Reactions are grouped by the subsystem they have in other AGORA2 strains.

reaction | equation | compartment | EC | gene rule | PMID
Chorismate pyruvate lyase | chorismate -> 4-hydroxybenzoate + Pyruvate | cytoplasm | 4.1.3.40 | - | -
Hydroxybenzoate octaprenyltransferase | 4-hydroxybenzoate + all-trans-Octaprenyl diphosphate -> 3-Octaprenyl-4-hydroxybenzoate + Diphosphate | cytoplasm | 2.5.1.39 | - | -
Octaprenyl-hydroxybenzoate decarboxylase | 3-Octaprenyl-4-hydroxybenzoate + H+ -> 2-Octaprenylphenol + CO2 | cytoplasm | 4.1.1.- | - | -
2-Octaprenylphenol hydroxylase (anaerobic) | 2-Octaprenylphenol + 2 ATP + 3 H2O + NAD+ -> 2-Octaprenyl-6-hydroxyphenol + 2 ADP + 3 H+ + NADH + 2 phosphate | cytoplasm | - | - | -
2-octaprenyl-6-hydroxyphenol methylase | 2-Octaprenyl-6-hydroxyphenol + S-Adenosyl-L-methionine -> 2-Octaprenyl-6-methoxyphenol + S-Adenosyl-L-homocysteine + H+ | cytoplasm | 2.1.1.222, 2.1.1.64 | - | -
2-octaprenyl-6-methoxyphenol hydroxylase (anaerobic) | 2-Octaprenyl-6-methoxyphenol + 2 ATP + 3 H2O + NAD+ -> 2-Octaprenyl-6-methoxy-1,4-benzoquinol + 2 ADP + 3 H+ + NADH + 2 phosphate | cytoplasm | 1.14.13.- | - | -
2-Octaprenyl-6-methoxy-benzoquinol methylase | 2-Octaprenyl-6-methoxy-1,4-benzoquinol + S-Adenosyl-L-methionine -> 2-Octaprenyl-3-methyl-6-methoxy- 1,4-benzoquinol + S-Adenosyl-L-homocysteine + H+ | cytoplasm | 2.1.1.201 | - | -
2-Octaprenyl-3-methyl-6-methoxy-1,4-benzoquinol hydroxylase (anaerobic) | 2-Octaprenyl-3-methyl-6-methoxy- 1,4-benzoquinol + 2 ATP + 3 H2O + NAD+ -> 2-Octaprenyl-3-methyl-5-hydroxy-6-methoxy-1,4-benzoquinol + 2 ADP + 3 H+ + NADH + 2 phosphate | cytoplasm | 1.14.13.- | - | -
3-Dimethylubiquinonol 3-methyltransferase | 2-Octaprenyl-3-methyl-5-hydroxy-6-methoxy-1,4-benzoquinol + S-Adenosyl-L-methionine -> S-Adenosyl-L-homocysteine + H+ + Ubiquinol-8 | cytoplasm | 2.1.1.64 | - | -
S-adenosylmethione:2-demthylmenaquinone methyltransferase (menaquinone 7), reversed | S-Adenosyl-L-homocysteine + H+ + Menaquinone 7 -> 2-Demethylmenaquinone 7 + S-Adenosyl-L-methionine | cytoplasm | 2.1.1.163 | - | -
1,4-dihydroxy-2-naphthoate polyprenyltransferase | 2-Demethylmenaquinone 7 + CO2 + NADH + Diphosphate -> 1,4-Dihydroxy-2-naphthoate + all-trans-Heptaprenyl diphosphate + NAD+ | cytoplasm | 2.5.1.74 | - | -
1,4-dihydroxy-2-naphthoate octaprenyltransferase | 1,4-Dihydroxy-2-naphthoate + H+ + all-trans-Octaprenyl diphosphate -> 2-Demethylmenaquinol 8 + CO2 + Diphosphate | cytoplasm | 2.5.1.74 | - | -
S-adenosylmethione:2-demthylmenaquinole methyltransferase (menaquinone 8) | 2-Demethylmenaquinol 8 + S-Adenosyl-L-methionine -> S-Adenosyl-L-homocysteine + H+ + Menaquinol 8 | cytoplasm | 2.1.1.163 | - | -
2 succinyl 6 hydroxy 2 4 cyclohexadiene 1 carboxylate synthase | 2-Oxoglutarate + H+ + Isochorismate <-> 2-Succinyl-6-hydroxy-2,4-cyclohexadiene-1-carboxylate + CO2 + Pyruvate | cytoplasm | 4.2.99.20, 2.2.1.9 | - | -
O-succinylbenzoate-CoA synthase | 2-Succinyl-6-hydroxy-2,4-cyclohexadiene-1-carboxylate -> H2O + o-Succinylbenzoate | cytoplasm | 4.2.1.- | Porphyromonas_gingivalis_A7436__.RAST.CDS.501 | -
o-succinylbenzoate-CoA ligase | ATP + CoA + o-Succinylbenzoate -> AMP + Diphosphate + O-Succinylbenzoyl-CoA | cytoplasm | 6.2.1.26 | Porphyromonas_gingivalis_A7436__.RAST.CDS.502 | -
1,4-dihydroxy-2-naphthoyl-CoA synthase | H+ + O-Succinylbenzoyl-CoA -> 1,4-Dihydroxy-2-naphthoyl-CoA + H2O | cytoplasm | - | Porphyromonas_gingivalis_A7436__.RAST.CDS.500 | -
naphthoate synthase | O-Succinylbenzoyl-CoA -> CoA + 1,4-Dihydroxy-2-naphthoate | cytoplasm | 4.1.3.36 | Porphyromonas_gingivalis_A7436__.RAST.CDS.500 | -
isochorismate synthase | chorismate <-> Isochorismate | cytoplasm | 5.4.99.6 | Porphyromonas_gingivalis_A7436__.RAST.CDS.498 or Porphyromonas_gingivalis_A7436__.RAST.CDS.498 | -
2-succinyl-5-enolpyruvyl-6-hydroxy-3-cyclohexene-1-carboxylic-acid synthase | 2-Oxoglutarate + H+ + Isochorismate -> 2-Succinyl-5-enolpyruvyl-6-hydroxy-3-cyclohexene-1-carboxylate + CO2 | cytoplasm | 2.2.1.9 | Porphyromonas_gingivalis_A7436__.RAST.CDS.499 | -

Genes: Porphyromonas_gingivalis_A7436__.RAST.CDS.500, Porphyromonas_gingivalis_A7436__.RAST.CDS.498, Porphyromonas_gingivalis_A7436__.RAST.CDS.499, Porphyromonas_gingivalis_A7436__.RAST.CDS.502, Porphyromonas_gingivalis_A7436__.RAST.CDS.501

Subsystem: Ubiquinone and other terpenoid-quinone biosynthesis